A KEGG organism pathway
Organism: Methanosarcina mazei Tuc01 (Prokaryotes > Archaea > Methanobacteriota > Methanosarcina)
Projected from a reference pathway through KEGG orthologs, so not all of it need apply to this organism.
Only part of this genome's gene assignments is listed here.

Reaction sequence 1
1) D-Fructose 6-phosphate => D-Glucosamine 6-phosphate. L-Glutamine + D-Fructose 6-phosphate <=> L-Glutamate + D-Glucosamine 6-phosphate (R00768, EC 2.6.1.16). Catalysed by glutamine---fructose-6-phosphate transaminase (isomerizing): MmTuc01_0305.
2) D-Glucosamine 6-phosphate <=> alpha-D-Glucosamine 1-phosphate. alpha-D-Glucosamine 1-phosphate <=> D-Glucosamine 6-phosphate (R02060, EC 5.4.2.10). Catalysed by phosphoglucosamine mutase: MmTuc01_0306.
3) alpha-D-Glucosamine 1-phosphate => N-Acetyl-alpha-D-glucosamine 1-phosphate. Acetyl-CoA + alpha-D-Glucosamine 1-phosphate <=> CoA + N-Acetyl-alpha-D-glucosamine 1-phosphate (R05332, EC 2.3.1.157). Catalysed by UDP-N-acetylglucosamine diphosphorylase / glucose-1-phosphate thymidylyltransferase / UDP-N-acetylgalactosamine diphosphorylase / glucosamine-1-phosphate N-acetyltransferase / galactosamine-1-phosphate N-acetyltransferase: MmTuc01_0307.
4) N-Acetyl-alpha-D-glucosamine 1-phosphate => UDP-N-acetyl-alpha-D-glucosamine. UTP + N-Acetyl-alpha-D-glucosamine 1-phosphate <=> Diphosphate + UDP-N-acetyl-alpha-D-glucosamine (R00416, EC 2.7.7.23). Catalysed by UDP-N-acetylglucosamine diphosphorylase / glucose-1-phosphate thymidylyltransferase / UDP-N-acetylgalactosamine diphosphorylase / glucosamine-1-phosphate N-acetyltransferase / galactosamine-1-phosphate N-acetyltransferase: MmTuc01_0307.

Reaction sequence 2
1) D-Fructose 6-phosphate <=> D-Mannose 6-phosphate. D-Mannose 6-phosphate <=> D-Fructose 6-phosphate (R00772, EC 5.3.1.8). Catalysed by mannose-1-phosphate guanylyltransferase / mannose-6-phosphate isomerase: MmTuc01_0666.
2) D-Mannose 6-phosphate <=> D-Mannose 1-phosphate (R01818, EC 5.4.2.8). Catalysed by phosphomannomutase / phosphoglucomutase: MmTuc01_1580.
3) D-Mannose 1-phosphate <=> GDP-mannose. GTP + D-Mannose 1-phosphate <=> Diphosphate + GDP-mannose (R00885, EC 2.7.7.13). Catalysed by mannose-1-phosphate guanylyltransferase: MmTuc01_0384; mannose-1-phosphate guanylyltransferase / mannose-6-phosphate isomerase: MmTuc01_0666.

Reaction sequence 3 (genes listed for only part of it)
1) D-Fructose 6-phosphate => D-Glucosamine 6-phosphate. Reaction R00768 (MmTuc01_0305), as in step 1 of reaction sequence 1.
2) D-Glucosamine 6-phosphate <=> D-Galactosamine 6-phosphate. Reaction R12220.
3) D-Galactosamine 6-phosphate <=> alpha-D-Galactosamine 1-phosphate. Reaction R12221.
4) alpha-D-Galactosamine 1-phosphate => N-Acetyl-alpha-D-galactosamine 1-phosphate. Acetyl-CoA + alpha-D-Galactosamine 1-phosphate <=> CoA + N-Acetyl-alpha-D-galactosamine 1-phosphate (R12242, EC 2.3.1.276). Catalysed by UDP-N-acetylglucosamine diphosphorylase / glucose-1-phosphate thymidylyltransferase / UDP-N-acetylgalactosamine diphosphorylase / glucosamine-1-phosphate N-acetyltransferase / galactosamine-1-phosphate N-acetyltransferase: MmTuc01_0307.
5) N-Acetyl-alpha-D-galactosamine 1-phosphate <=> UDP-N-acetyl-D-galactosamine. UTP + N-Acetyl-alpha-D-galactosamine 1-phosphate <=> Diphosphate + UDP-N-acetyl-D-galactosamine (R10183, EC 2.7.7.83). Catalysed by UDP-N-acetylglucosamine diphosphorylase / glucose-1-phosphate thymidylyltransferase / UDP-N-acetylgalactosamine diphosphorylase / glucosamine-1-phosphate N-acetyltransferase / galactosamine-1-phosphate N-acetyltransferase: MmTuc01_0307.

Reaction sequence 4 (genes listed for only part of it)
1) alpha-D-Glucose => alpha-D-Glucose 6-phosphate. Reaction R01786 or R02189.
2) alpha-D-Glucose 6-phosphate <=> D-Glucose 1-phosphate. D-Glucose 1-phosphate <=> alpha-D-Glucose 6-phosphate (R00959, EC 5.4.2.2). Catalysed by phosphomannomutase / phosphoglucomutase: MmTuc01_1580.
3) D-Glucose 1-phosphate <=> UDP-glucose. UTP + D-Glucose 1-phosphate <=> Diphosphate + UDP-glucose (R00289, EC 2.7.7.9). Catalysed by UTP--glucose-1-phosphate uridylyltransferase: MmTuc01_1179.

Further reactions
UDP-glucose => UDP-glucuronate. UDP-glucose + H2O + 2 NAD+ <=> UDP-glucuronate + 2 NADH + 2 H+ (R00286, EC 1.1.1.22). Catalysed by UDPglucose 6-dehydrogenase: MmTuc01_1178.
alpha-D-Galactose 1-phosphate <=> UDP-alpha-D-galactose. UDP-glucose + alpha-D-Galactose 1-phosphate <=> D-Glucose 1-phosphate + UDP-alpha-D-galactose (R00955, EC 2.7.7.12). Catalysed by UDPglucose--hexose-1-phosphate uridylyltransferase: MmTuc01_0592.
UDP-glucose <=> UDP-alpha-D-galactose (R00291, EC 5.1.3.2). Catalysed by UDP-glucose 4-epimerase: MmTuc01_1180, MmTuc01_1213.
UDP-N-acetyl-alpha-D-glucosamine <=> UDP-N-acetyl-D-mannosamine (R00420, EC 5.1.3.14). Catalysed by UDP-N-acetylglucosamine 2-epimerase (non-hydrolysing): MmTuc01_1221.
alpha-D-Glucose 6-phosphate <=> beta-D-Fructose 6-phosphate (R02740, EC 5.3.1.9). Catalysed by glucose-6-phosphate isomerase, archaeal: MmTuc01_2049.
alpha-D-Glucose 6-phosphate <=> D-Fructose 6-phosphate (R13199, EC 5.3.1.9). Catalysed by glucose-6-phosphate isomerase, archaeal: MmTuc01_2049.
D-Glucose 1-phosphate => dTDP-glucose. dTTP + D-Glucose 1-phosphate <=> Diphosphate + dTDP-glucose (R02328, EC 2.7.7.24). Catalysed by glucose-1-phosphate thymidylyltransferase: MmTuc01_0304, MmTuc01_2271; UDP-N-acetylglucosamine diphosphorylase / glucose-1-phosphate thymidylyltransferase / UDP-N-acetylgalactosamine diphosphorylase / glucosamine-1-phosphate N-acetyltransferase / galactosamine-1-phosphate N-acetyltransferase: MmTuc01_0307.
D-Fructose => D-Fructose 6-phosphate. ATP + D-Fructose <=> ADP + D-Fructose 6-phosphate (R00760, EC 2.7.1.4). Catalysed by fructokinase: MmTuc01_3222.

This pathway is Amino sugar and nucleotide sugar metabolism - Methanosarcina mazei Tuc01.
KEGG pathway mmaz00520
Class: Metabolism > Glycan biosynthesis and metabolism

Modules complete in this genome
UDP-GlcNAc biosynthesis, prokaryotes, Fru-6P => UDP-GlcNAc (M00909)
GDP-Man biosynthesis, Fru-6P => GDP-Man (M01000)
